Cardiolipin Biosynthesis CL(i-14:0/a-13:0/i-14:0/a-21:0) (SMP0060978, PW061928)

Organism: Homo sapiens
Category: Disease

Summary
Cardiolipin (CL) is an important component of the inner mitochondrial membrane where it constitutes about 20% of the total lipid composition. It is essential for the optimal function of numerous enzymes that are involved in mitochondrial energy metabolism. (Wikipedia) Cardiolipin biosynthesis occurs mainly in the mitochondria, but there also exists an alternative synthesis route for CDP-diacylglycerol that takes place in the endoplasmic reticulum. This second route may supplement this pathway. All membrane-localized enzymes are coloured dark green in the image. First, dihydroxyacetone phosphate (or glycerone phosphate) from glycolysis is used by the cytosolic enzyme glycerol-3-phosphate dehydrogenase [NAD(+)] to synthesize sn-glycerol 3-phosphate. Second, the mitochondrial outer membrane enzyme glycerol-3-phosphate acyltransferase esterifies an acyl-group to the sn-1 position of sn-glycerol 3-phosphate to form 1-acyl-sn-glycerol 3-phosphate (lysophosphatidic acid or LPA). Third, the enzyme 1-acyl-sn-glycerol-3-phosphate acyltransferase converts LPA into phosphatidic acid (PA or 1,2-diacyl-sn-glycerol 3-phosphate) by esterifying an acyl-group to the sn-2 position of the glycerol backbone. PA is then transferred to the inner mitochondrial membrane to continue cardiolipin synthesis. Fourth, magnesium-dependent phosphatidate cytidylyltransferase catalyzes the conversion of PA into CDP-diacylglycerol. Fifth, CDP-diacylglycerol--glycerol-3-phosphate 3-phosphatidyltransferase synthesizes phosphatidylglycerophosphate (PGP). Sixth, phosphatidylglycerophosphatase and protein-tyrosine phosphatase dephosphorylates PGP to form phosphatidylglycerol (PG). Last, cardiolipin synthase catalyzes the synthesis of cardiolipin by transferring a phosphatidyl group from a second CDP-diacylglycerol to PG. It requires a divalent metal cation cofactor. Newly synthesized cardiolipins undergo remodeling, a process carried out by the enzyme tafazzin. A mutated tafazzin gene disrupts this post-synthetic remodeling and causes Barth syndrome (BTHS), an X-linked human disease (PMID: 16973164). BTHS patients seem to lack acyl specificity and consequently, many potential cardiolipin species can exist (PMID: 16226238).

Reactions
1. NADH + Dihydroxyacetone phosphate + Hydrogen Ion => NAD + Glycerol 3-phosphate; catalysed by Glycerol-3-phosphate dehydrogenase [NAD(+)], cytoplasmic (GPD1)
2. Isotetradecanoyl-CoA + Glycerol 3-phosphate => Coenzyme A + LPA(i-14:0/0:0); catalysed by Glycerol-3-phosphate acyltransferase 1, mitochondrial (GPAM)
3. LPA(i-14:0/0:0) + Anteisotridecanoyl-CoA => Coenzyme A + PA(i-14:0/a-13:0); catalysed by 1-acyl-sn-glycerol-3-phosphate acyltransferase epsilon (AGPAT5)
4. Cytidine triphosphate + PA(i-14:0/a-13:0) => CDP-DG(i-14:0/a-13:0) + Pyrophosphate; catalysed by Phosphatidate cytidylyltransferase 2 (CDS2); EC 2.7.7.41
5. CDP-DG(i-14:0/a-13:0) + Glycerol 3-phosphate => Cytidine monophosphate + PGP(i-14:0/a-13:0); catalysed by CDP-diacylglycerol--glycerol-3-phosphate 3-phosphatidyltransferase, mitochondrial (PGS1); EC 2.7.8.5
6. Water + PGP(i-14:0/a-13:0) => PG(i-14:0/a-13:0) + Phosphate; catalysed by Phosphatidylglycerophosphatase and protein-tyrosine phosphatase 1 (PTPMT1)
7. PG(i-14:0/a-13:0) + CDP-DG(i-14:0/a-21:0) => Cytidine monophosphate + CL(i-14:0/a-13:0/i-14:0/a-21:0); catalysed by Cardiolipin synthase (CRLS1)

Linked pathways
Glycolysis via Dihydroxyacetone phosphate

Proteins
Phosphatidate cytidylyltransferase 2 (CDS2, O95674); Cardiolipin synthase (CRLS1, Q9UJA2); CDP-diacylglycerol--glycerol-3-phosphate 3-phosphatidyltransferase, mitochondrial (PGS1, Q32NB8); Glycerol-3-phosphate acyltransferase 1, mitochondrial (GPAM, Q9HCL2); Glycerol-3-phosphate dehydrogenase [NAD(+)], cytoplasmic (GPD1, P21695); Phosphatidylglycerophosphatase and protein-tyrosine phosphatase 1 (PTPMT1, Q8WUK0); 1-acyl-sn-glycerol-3-phosphate acyltransferase epsilon (AGPAT5, Q9NUQ2)

Metabolites
Anteisotridecanoyl-CoA; CDP-DG(i-14:0/a-13:0); CDP-DG(i-14:0/a-21:0); CL(i-14:0/a-13:0/i-14:0/a-21:0); Coenzyme A; Cytidine monophosphate; Cytidine triphosphate; Dihydroxyacetone phosphate; Glycerol 3-phosphate; Hydrogen Ion; Isotetradecanoyl-CoA; LPA(i-14:0/0:0); NAD; NADH; PA(i-14:0/a-13:0); PG(i-14:0/a-13:0); PGP(i-14:0/a-13:0); Phosphate; Pyrophosphate; Water

References
PMID 16678169, PMID 21173190, PMID 22409430, PMID 18238778, PMID 16460752, PMID 24549054, PMID 7772607, PMID 14702039, PMID 17974005